Pathway: Nitrogen cycle - Fulvia fulva
KEGG pathway ffu01310
Organism: Fulvia fulva (Eukaryotes > Fungi > Ascomycetes > Dothideomycetes)
Derived from the reference map by orthology, which does not show that the pathway is active here.
Class: Pathway map

Assimilatory nitrate reduction, nitrate => ammonia (module M00531, complete in this genome):
1) Nitrate => Nitrite. Nitrite + NAD+ + H2O <=> Nitrate + NADH + H+ (R00794, EC 1.7.1.1, 1.7.1.2). Catalysed by nitrate reductase (NAD(P)H): CLAFUR5_02627, CLAFUR5_03244, CLAFUR5_05579. Alternatively: Nitrite + NADP+ + H2O <=> Nitrate + NADPH + H+ (R00796, EC 1.7.1.2, 1.7.1.3). Catalysed by nitrate reductase (NAD(P)H): CLAFUR5_02627, CLAFUR5_03244, CLAFUR5_05579.
2) Nitrite => Ammonia. Ammonia + 3 NAD+ + 2 H2O <=> Nitrite + 3 NADH + 3 H+ (R00787, EC 1.7.1.4). Catalysed by nitrite reductase (NAD(P)H): CLAFUR5_02626. Alternatively: Ammonia + 3 NADP+ + 2 H2O <=> Nitrite + 3 NADPH + 3 H+ (R00789, EC 1.7.1.4). Catalysed by nitrite reductase (NAD(P)H): CLAFUR5_02626.

Modules complete in this genome:
- Assimilatory nitrate reduction, nitrate => ammonia (M00531)
